# Phospholipid Biosynthesis CL(14:1(9Z)/18:1(11Z)/18:1(11Z)/20:0) (PW760566)

Organism: Escherichia coli
Category: Metabolic

## Summary
Phospholipids are membrane components in E. coli. The major phospholipids of E. coli are phosphatidylethanolamine, phosphatidylglycerol and cardiolipin. All phospholipids contain sn-glycerol-3-phosphate esterified with fatty acids at the sn-1 and sn-2 positions. The reaction starts from a glycerone phosphate (dihydroxyacetone phosphate) produced in glycolysis. The glycerone phosphate is transformed to a sn-glycerol 3-phosphate (glycerol 3 phosphate) by NADPH driven glycerol-3-phosphate dehydrogenase. Sn-glycerol 3-phosphate is transformed to a 1-acyl-sn-glycerol 3-phosphate(1-oleyl-2-lyso-phosphatidate , 1-palmitoylglycerol 3-phosphate , 1-stearoyl-sn-glycerol 3-phosphate). This can be achieve by a sn-glycerol-3-phosphate 1-0-acyltransferase that interacts either with a long-chain acyl-CoA or with an acyl-[acp]. The 1-acyl-sn-glycerol 3-phosphate is transformed into a 1,2-diacyl-sn-glycerol 3-phosphate through a 1-acylglycerol-3-phosphate O-acyltransferase. This compound is then converted into a CPD-diacylglycerol through a CTP (phosphatidate cytididyltransferase. CPD-diacylglycerol can be transformed either to a L-1-phosphatidylserine or a L-1-phosphatidylglycerol-phosphate through a phosphatidylserine synthase or a phosphatidylglycerophosphate synthase respectively. The L-1-phosphatidylserine transforms into L-1-phosphatidylethanolamine through a phosphatidylserine decarboxylase, o the other hand L-1-phosphatidylglycerol-phosphate gets transformed into a L-1-phosphatidyl-glycerol through a phosphatidylglycerophosphatase. These 2 products combines produce a cardiolipin and a ethanolamine. The L-1 phosphatidyl-glycerol can also interact with cardiolipin synthase resulting in a glycerol and a cardiolipin.

## References
PMID 26443744